# Biosynthesis of nucleotide sugars - Vibrio parahaemolyticus BB22OP
KEGG pathway vpb01250
Organism: Vibrio parahaemolyticus BB22OP (Prokaryotes > Bacteria > other Gammaproteobacteria > Vibrio)
Genes are placed on KEGG's reference pathway by orthology. The organism may not use every step.
Class: Pathway map

UDP-MurNAc biosynthesis, Fru-6P => UDP-MurNAc (module M00995, complete in this genome)
Step 1: D-Fructose 6-phosphate => D-Glucosamine 6-phosphate. L-Glutamine + D-Fructose 6-phosphate <=> L-Glutamate + D-Glucosamine 6-phosphate (R00768, EC 2.6.1.16). Catalysed by glutamine---fructose-6-phosphate transaminase (isomerizing): VPBB_0366.
Step 2: D-Glucosamine 6-phosphate => alpha-D-Glucosamine 1-phosphate. alpha-D-Glucosamine 1-phosphate <=> D-Glucosamine 6-phosphate (R02060, EC 5.4.2.10). Catalysed by phosphoglucosamine mutase: VPBB_2286.
Step 3: alpha-D-Glucosamine 1-phosphate => N-Acetyl-alpha-D-glucosamine 1-phosphate. Acetyl-CoA + alpha-D-Glucosamine 1-phosphate <=> CoA + N-Acetyl-alpha-D-glucosamine 1-phosphate (R05332, EC 2.3.1.157). Catalysed by bifunctional UDP-N-acetylglucosamine pyrophosphorylase / glucosamine-1-phosphate N-acetyltransferase: VPBB_2916.
Step 4: N-Acetyl-alpha-D-glucosamine 1-phosphate => UDP-N-acetyl-alpha-D-glucosamine. UTP + N-Acetyl-alpha-D-glucosamine 1-phosphate <=> Diphosphate + UDP-N-acetyl-alpha-D-glucosamine (R00416, EC 2.7.7.23). Catalysed by bifunctional UDP-N-acetylglucosamine pyrophosphorylase / glucosamine-1-phosphate N-acetyltransferase: VPBB_2916.
Step 5: UDP-N-acetyl-alpha-D-glucosamine => UDP-N-acetyl-3-(1-carboxyvinyl)-D-glucosamine. Phosphoenolpyruvate + UDP-N-acetyl-alpha-D-glucosamine <=> UDP-N-acetyl-3-(1-carboxyvinyl)-D-glucosamine + Orthophosphate (R00660, EC 2.5.1.7). Catalysed by UDP-N-acetylglucosamine 1-carboxyvinyltransferase: VPBB_2478.
Step 6: UDP-N-acetyl-3-(1-carboxyvinyl)-D-glucosamine => UDP-N-acetylmuramate. UDP-N-acetylmuramate + NAD+ <=> UDP-N-acetyl-3-(1-carboxyvinyl)-D-glucosamine + NADH + H+ (R03191, EC 1.3.1.98). Catalysed by UDP-N-acetylmuramate dehydrogenase: VPBB_2770. Alternatively: UDP-N-acetylmuramate + NADP+ <=> UDP-N-acetyl-3-(1-carboxyvinyl)-D-glucosamine + NADPH + H+ (R03192, EC 1.3.1.98). Catalysed by UDP-N-acetylmuramate dehydrogenase: VPBB_2770.

ADP-LDmanHep biosynthesis, sedoheptulose-7P => ADP-LDmanHep (module M00064, complete in this genome)
Step 1: Sedoheptulose 7-phosphate <=> D-glycero-beta-D-manno-Heptose 7-phosphate (R05645, EC 5.3.1.28). Catalysed by D-sedoheptulose 7-phosphate isomerase: VPBB_2104.
Step 2: D-glycero-beta-D-manno-Heptose 7-phosphate => D-glycero-beta-D-manno-Heptose 1,7-bisphosphate. ATP + D-glycero-beta-D-manno-Heptose 7-phosphate <=> ADP + D-glycero-beta-D-manno-Heptose 1,7-bisphosphate (R05646, EC 2.7.1.167). Catalysed by D-beta-D-heptose 7-phosphate kinase / D-beta-D-heptose 1-phosphate adenosyltransferase: VPBB_0407.
Step 3: D-glycero-beta-D-manno-Heptose 1,7-bisphosphate => D-glycero-beta-D-manno-Heptose 1-phosphate. D-glycero-beta-D-manno-Heptose 1,7-bisphosphate + H2O <=> D-glycero-beta-D-manno-Heptose 1-phosphate + Orthophosphate (R05647, EC 3.1.3.82). Catalysed by D-glycero-D-manno-heptose 1,7-bisphosphate phosphatase: VPBB_0679.
Step 4: D-glycero-beta-D-manno-Heptose 1-phosphate => ADP-D-glycero-beta-D-manno-heptose. ATP + D-glycero-beta-D-manno-Heptose 1-phosphate <=> Diphosphate + ADP-D-glycero-beta-D-manno-heptose (R05644, EC 2.7.7.70). Catalysed by D-beta-D-heptose 7-phosphate kinase / D-beta-D-heptose 1-phosphate adenosyltransferase: VPBB_0407.
Step 5: ADP-D-glycero-beta-D-manno-heptose <=> ADP-L-glycero-beta-D-manno-heptose (R05176, EC 5.1.3.20). Catalysed by ADP-L-glycero-D-manno-heptose 6-epimerase: VPBB_0222.

GDP-Man biosynthesis, Fru-6P => GDP-Man (module M01000, complete in this genome)
Step 1: D-Fructose 6-phosphate <=> D-Mannose 6-phosphate. D-Mannose 6-phosphate <=> D-Fructose 6-phosphate (R00772, EC 5.3.1.8). Catalysed by mannose-6-phosphate isomerase: VPBB_0243, VPBB_A0879, VPBB_A1297.
Step 2: D-Mannose 6-phosphate <=> D-Mannose 1-phosphate (R01818, EC 5.4.2.8). Catalysed by phosphomannomutase: VPBB_0242, VPBB_A0484.
Step 3: D-Mannose 1-phosphate => GDP-mannose. GTP + D-Mannose 1-phosphate <=> Diphosphate + GDP-mannose (R00885, EC 2.7.7.13). Catalysed by mannose-1-phosphate guanylyltransferase: VPBB_0241.

UDP-Gal biosynthesis, Gal => UDP-Gal (module M00554, complete in this genome)
Step 1: alpha-D-Galactose => alpha-D-Galactose 1-phosphate. ATP + alpha-D-Galactose <=> ADP + alpha-D-Galactose 1-phosphate (R01092, EC 2.7.1.6). Catalysed by galactokinase: VPBB_2227.
Step 2: alpha-D-Galactose 1-phosphate => UDP-alpha-D-galactose. UDP-glucose + alpha-D-Galactose 1-phosphate <=> D-Glucose 1-phosphate + UDP-alpha-D-galactose (R00955, EC 2.7.7.12). Catalysed by UDPglucose--hexose-1-phosphate uridylyltransferase: VPBB_2228.

GDP-L-Fuc biosynthesis, GDP-Man => GDP-L-Fuc (module M01016, complete in this genome)
Step 1: GDP-mannose => GDP-4-dehydro-6-deoxy-D-mannose. GDP-mannose <=> GDP-4-dehydro-6-deoxy-D-mannose + H2O (R00888, EC 4.2.1.47). Catalysed by GDPmannose 4,6-dehydratase: VPBB_0238.
Step 2: GDP-4-dehydro-6-deoxy-D-mannose => GDP-L-fucose. GDP-L-fucose + NADP+ <=> GDP-4-dehydro-6-deoxy-D-mannose + NADPH + H+ (R05692, EC 1.1.1.271). Catalysed by GDP-L-fucose synthase: VPBB_0239.

UDP-GlcA/GalA biosynthesis, UDP-Glc => UDP-GlcA => UDP-GalA (module M00999, complete in this genome)
Step 1: UDP-glucose => UDP-glucuronate. UDP-glucose + H2O + 2 NAD+ <=> UDP-glucuronate + 2 NADH + 2 H+ (R00286, EC 1.1.1.22). Catalysed by UDPglucose 6-dehydrogenase: VPBB_0248.
Step 2: UDP-glucuronate <=> UDP-D-galacturonate (R01385, EC 5.1.3.6). Catalysed by UDP-glucuronate 4-epimerase: VPBB_1859.

UDP-ManNAcA biosynthesis, UDP-GlcNAc => UDP-ManNAcA (module M01014, complete in this genome)
Step 1: UDP-N-acetyl-alpha-D-glucosamine <=> UDP-N-acetyl-D-mannosamine (R00420, EC 5.1.3.14). Catalysed by UDP-N-acetylglucosamine 2-epimerase (non-hydrolysing): VPBB_0230.
Step 2: UDP-N-acetyl-D-mannosamine => UDP-N-acetyl-D-mannosaminouronate. UDP-N-acetyl-D-mannosamine + 2 NAD+ + H2O <=> UDP-N-acetyl-D-mannosaminouronate + 2 NADH + 2 H+ (R03317, EC 1.1.1.336). Catalysed by UDP-N-acetyl-D-mannosaminuronic acid dehydrogenase: VPBB_0231.

CMP-KDO biosynthesis, ribulose-5P => CMP-KDO (module M00063, partly present)
Step 1: D-Ribulose 5-phosphate => D-Arabinose 5-phosphate. D-Arabinose 5-phosphate <=> D-Ribulose 5-phosphate (R01530, EC 5.3.1.13). Catalysed by arabinose-5-phosphate isomerase: VPBB_2485.
Step 2: D-Arabinose 5-phosphate => 3-Deoxy-D-manno-octulosonate 8-phosphate. 3-Deoxy-D-manno-octulosonate 8-phosphate + Orthophosphate <=> Phosphoenolpyruvate + D-Arabinose 5-phosphate + H2O (R03254, EC 2.5.1.55). Catalysed by 2-dehydro-3-deoxyphosphooctonate aldolase (KDO 8-P synthase): VPBB_0716.
Step 3: 3-Deoxy-D-manno-octulosonate 8-phosphate => 3-Deoxy-D-manno-octulosonate. Reaction R03350. No gene is listed for this step.
Step 4: 3-Deoxy-D-manno-octulosonate => CMP-3-deoxy-D-manno-octulosonate. CTP + 3-Deoxy-D-manno-octulosonate <=> Diphosphate + CMP-3-deoxy-D-manno-octulosonate (R03351, EC 2.7.7.38). Catalysed by 3-deoxy-manno-octulosonate cytidylyltransferase (CMP-KDO synthetase): VPBB_0938.

UDP-Glc biosynthesis, Glc => UDP-Glc (module M00549, partly present)
Step 1: alpha-D-Glucose => alpha-D-Glucose 6-phosphate. Reaction R01786 or R02189. No gene is listed for this step.
Step 2: alpha-D-Glucose 6-phosphate => D-Glucose 1-phosphate. D-Glucose 1-phosphate <=> alpha-D-Glucose 6-phosphate (R00959, EC 5.4.2.2). Catalysed by phosphoglucomutase: VPBB_0796.
Step 3: D-Glucose 1-phosphate => UDP-glucose. UTP + D-Glucose 1-phosphate <=> Diphosphate + UDP-glucose (R00289, EC 2.7.7.9). Catalysed by UTP--glucose-1-phosphate uridylyltransferase: VPBB_0249, VPBB_2531.

dTDP-L-Rha biosynthesis, Glc-1P => dTDP-L-Rha (module M00793, partly present)
Step 1: D-Glucose 1-phosphate => dTDP-glucose. dTTP + D-Glucose 1-phosphate <=> Diphosphate + dTDP-glucose (R02328, EC 2.7.7.24). Catalysed by glucose-1-phosphate thymidylyltransferase: VPBB_0205.
Step 2: dTDP-glucose => dTDP-4-oxo-6-deoxy-D-glucose. dTDP-glucose <=> dTDP-4-oxo-6-deoxy-D-glucose + H2O (R06513, EC 4.2.1.46). Catalysed by dTDP-glucose 4,6-dehydratase: VPBB_0204.
Step 3: dTDP-4-oxo-6-deoxy-D-glucose => dTDP-4-dehydro-beta-L-rhamnose. Reaction R06514. No gene is listed for this step.
Step 4: dTDP-4-dehydro-beta-L-rhamnose => dTDP-L-rhamnose. Reaction R02777. No gene is listed for this step.

GDP-DDmanHep biosynthesis, sedoheptulose-7P => GDP-DDmanHep (module M01028, partly present)
Step 1: Sedoheptulose 7-phosphate <=> D-glycero-alpha-D-manno-Heptose 7-phosphate (R09769, EC 5.3.1.28). Catalysed by D-sedoheptulose 7-phosphate isomerase: VPBB_2104.
Step 2: D-glycero-alpha-D-manno-Heptose 7-phosphate => D-glycero-alpha-D-manno-Heptose 1,7-bisphosphate. Reaction R09770. No gene is listed for this step.
Step 3: D-glycero-alpha-D-manno-Heptose 1,7-bisphosphate => D-glycero-alpha-D-manno-Heptose 1-phosphate. D-glycero-alpha-D-manno-Heptose 1,7-bisphosphate + H2O <=> D-glycero-alpha-D-manno-Heptose 1-phosphate + Orthophosphate (R09771, EC 3.1.3.83). Catalysed by D-glycero-D-manno-heptose 1,7-bisphosphate phosphatase: VPBB_0679.
Step 4: D-glycero-alpha-D-manno-Heptose 1-phosphate => GDP-D-glycero-alpha-D-manno-heptose. Reaction R09772. No gene is listed for this step.

Further reactions
UDP-N-acetyl-alpha-D-glucosamine => UDP-2-acetamido-4-dehydro-2,6-dideoxyglucose. UDP-N-acetyl-alpha-D-glucosamine <=> UDP-2-acetamido-4-dehydro-2,6-dideoxyglucose + H2O (R10266, EC 4.2.1.135). Catalysed by UDP-N-acetylglucosamine 4,6-dehydratase: VPBB_0247.
UDP-2-acetamido-3-amino-2,3-dideoxy-alpha-D-glucuronate => UDP-2,3-diacetamido-2,3-dideoxy-alpha-D-glucuronate. Acetyl-CoA + UDP-2-acetamido-3-amino-2,3-dideoxy-alpha-D-glucuronate <=> CoA + UDP-2,3-diacetamido-2,3-dideoxy-alpha-D-glucuronate (R10100, EC 2.3.1.201). Catalysed by UDP-2-acetamido-3-amino-2,3-dideoxy-glucuronate N-acetyltransferase: VPBB_0207.
1,6-Anhydro-N-acetyl-beta-muramate => N-Acetylmuramic acid 6-phosphate. ATP + 1,6-Anhydro-N-acetyl-beta-muramate + H2O <=> ADP + N-Acetylmuramic acid 6-phosphate (R12755, EC 2.7.1.170). Catalysed by anhydro-N-acetylmuramic acid kinase: VPBB_0518.
N-Acetyl-D-glucosamine => N-Acetyl-D-glucosamine 6-phosphate. ATP + N-Acetyl-D-glucosamine <=> ADP + N-Acetyl-D-glucosamine 6-phosphate (R01201, EC 2.7.1.59). Catalysed by N-acetylglucosamine kinase: VPBB_1402.
UDP-glucose <=> UDP-alpha-D-galactose (R00291, EC 5.1.3.2). Catalysed by UDP-glucose 4-epimerase: VPBB_2229, VPBB_A0825.
D-Glucose 1-phosphate => ADP-glucose. ATP + D-Glucose 1-phosphate <=> Diphosphate + ADP-glucose (R00948, EC 2.7.7.27). Catalysed by glucose-1-phosphate adenylyltransferase: VPBB_0974, VPBB_A0779.
alpha-D-Glucose 6-phosphate <=> D-Fructose 6-phosphate (R13199, EC 5.3.1.9). Catalysed by glucose-6-phosphate isomerase: VPBB_2589.

Modules complete in this genome
ADP-LDmanHep biosynthesis, sedoheptulose-7P => ADP-LDmanHep (M00064)
UDP-Gal biosynthesis, Gal => UDP-Gal (M00554)
UDP-GlcNAc biosynthesis, prokaryotes, Fru-6P => UDP-GlcNAc (M00909)
UDP-MurNAc biosynthesis, Fru-6P => UDP-MurNAc (M00995)
GDP-L-Fuc biosynthesis, GDP-Man => GDP-L-Fuc (M01016)
UDP-GlcA/GalA biosynthesis, UDP-Glc => UDP-GlcA => UDP-GalA (M00999)
UDP-ManNAcA biosynthesis, UDP-GlcNAc => UDP-ManNAcA (M01014)
GDP-Man biosynthesis, Fru-6P => GDP-Man (M01000)
